CoA synthesis in Streptococcus mutans TCI 70
Subsystem of AGORA2 Streptococcus mutans TCI 70, a genome-scale metabolic model of Streptococcus mutans TCI 70, version 2.01. It holds 11 reactions and 11 genes.

reaction | equation | compartment | EC | gene rule | PMID
ACPS1: acyl-carrier protein synthase | apoprotein + Coenzyme A => acyl carrier protein + proton + adenosine 3,5-bismonophosphate(4-) | cytosol | 2.7.8.7 | K59_RS0108000 | -
PNTK: Pantothenate Kinase | ATP + (R)-Pantothenate => D-4-Phosphopantothenate + ADP + proton | cytosol | 2.7.1.33 | K59_RS0104955 or K59_RS0104955 | -
PPNCL3: Phosphopantothenate-Cysteine Ligase | D-4-Phosphopantothenate + ATP + L-cysteine => N-((R)-4-Phosphopantothenoyl)-L-cysteine + AMP + proton + Diphosphate | cytosol | 6.3.2.-, 6.3.2.5 | K59_RS0104710 | -
PPCDC: Phosphopantothenoylcysteine Decarboxylase | N-((R)-4-Phosphopantothenoyl)-L-cysteine + proton => Carbon dioxide + Pantetheine 4-phosphate | cytosol | 4.1.1.36 | (K59_RS0104715 or WP_002264265.1) and K59_RS0104710 | -
PTPAT: Phosphopantetheine Adenylyltransferase (Ec 2.7.7.3) | ATP + proton + Pantetheine 4-phosphate => Dephospho-CoA + Diphosphate | cytosol | - | K59_RS0102225 | -
DPCOAK: Dephospho Coenzyme A Kinase | ATP + Dephospho-CoA => ADP + Coenzyme A + proton | cytosol | 2.7.1.24 | WP_019315432.1 or K59_RS0107030 | -
r0578: ATP:Pantothenate 4-Phosphotransferase | ATP + pantetheine <=> ADP + proton + Pantetheine 4-phosphate | cytosol | 2.7.1.33 | K59_RS0104955 | -
r0671: (R)-4-Phosphopantothenate:L-Cysteine Ligase Ec:6.3.2.5 | D-4-Phosphopantothenate + CTP + L-cysteine => N-((R)-4-Phosphopantothenoyl)-L-cysteine + CMP + proton + Diphosphate | cytosol | 6.3.2.5 | K59_RS0104710 | -
2DHPL: 2 dehydropantoate formaldehyde lyase 3 methyl 2 oxobutanoate forming | 2-Dehydropantoate <=> 3-methyl-2-oxobutanoate + formaldehyde | cytosol | - | K59_RS0100205 | -
MOHMT: 3-methyl-2-oxobutanoate hydroxymethyltransferase | 3-methyl-2-oxobutanoate + Water + 5,10-Methylenetetrahydrofolate => 2-Dehydropantoate + 5,6,7,8-Tetrahydrofolate | cytosol | 2.1.2.11 | K59_RS0100205 | -
DPRr: 2 dehydropantoate 2 reductase | 2-Dehydropantoate + proton + Nicotinamide adenine dinucleotide phosphate - reduced <=> Nicotinamide adenine dinucleotide phosphate + (R)-Pantoate | cytosol | 1.1.1.169 | ilvC or K59_RS0100890 | -

Genes: K59_RS0100205, K59_RS0108000, WP_019315432.1, K59_RS0107030, ilvC, K59_RS0100890, K59_RS0104955, K59_RS0104715, WP_002264265.1, K59_RS0104710, K59_RS0102225